AGORA2 Cutibacterium acnes HL005PA1: CoA synthesis
Organism: Cutibacterium acnes HL005PA1
10 reactions and 11 genes.

1. 2 dehydropantoate formaldehyde lyase 3 methyl 2 oxobutanoate forming
   2-Dehydropantoate <-> 3-methyl-2-oxobutanoate + formaldehyde  (cytosol)
   Genes: HMPREF9594_RS04205
   MetaNetX MNXR7147

2. acyl-carrier protein synthase, EC 2.7.8.7
   apoprotein + Coenzyme A -> acyl carrier protein + proton + adenosine 3,5-bismonophosphate(4-)  (cytosol)
   Genes: HMPREF9594_RS06945 or (HMPREF9594_RS06220 or WP_002519679.1)
   MetaNetX MNXR81542

3. 2-dehydropantoate 2-reductase, EC 1.1.1.169
   2-Dehydropantoate + proton + Nicotinamide adenine dinucleotide phosphate - reduced -> Nicotinamide adenine dinucleotide phosphate + (R)-Pantoate  (cytosol)
   Genes: 765096.3.2031.peg

4. Pantothenate Kinase, EC 2.7.1.33
   ATP + (R)-Pantothenate -> D-4-Phosphopantothenate + ADP + proton  (cytosol)
   Genes: 765096.3.973_7.peg
   Rhea 16376; KEGG R03018; MetaNetX MNXR103050

5. Phosphopantothenate-Cysteine Ligase, EC 6.3.2.-, 6.3.2.5
   D-4-Phosphopantothenate + ATP + L-cysteine -> N-((R)-4-Phosphopantothenoyl)-L-cysteine + AMP + proton + Diphosphate  (cytosol)
   Genes: HMPREF9594_RS03035
   Rhea 25159; KEGG R04230; MetaNetX MNXR103120

6. Phosphopantothenoylcysteine Decarboxylase, EC 4.1.1.36
   N-((R)-4-Phosphopantothenoyl)-L-cysteine + proton -> Carbon dioxide + Pantetheine 4-phosphate  (cytosol)
   Genes: 765096.3.1819.peg
   Rhea 16796; KEGG R03269; MetaNetX MNXR103098

7. Phosphopantetheine Adenylyltransferase (Ec 2.7.7.3)
   ATP + proton + Pantetheine 4-phosphate -> Dephospho-CoA + Diphosphate  (cytosol)
   Genes: 765096.3.1363_15.peg or 765096.3.1965_16.peg
   MetaNetX MNXR4514

8. Dephospho Coenzyme A Kinase, EC 2.7.1.24
   ATP + Dephospho-CoA -> ADP + Coenzyme A + proton  (cytosol)
   Genes: 765096.3.2225_12.peg
   Rhea 18248; KEGG R00130; MetaNetX MNXR97762

9. ATP:Pantothenate 4-Phosphotransferase, EC 2.7.1.33
   ATP + pantetheine <-> ADP + proton + Pantetheine 4-phosphate  (cytosol)
   Genes: 765096.3.973_7.peg
   MetaNetX MNXR5843

10. (R)-4-Phosphopantothenate:L-Cysteine Ligase Ec:6.3.2.5
   D-4-Phosphopantothenate + CTP + L-cysteine -> N-((R)-4-Phosphopantothenoyl)-L-cysteine + CMP + proton + Diphosphate  (cytosol)
   Genes: 765096.3.1819.peg
   MetaNetX MNXR4400

Genes: HMPREF9594_RS04205, HMPREF9594_RS06945, HMPREF9594_RS06220, WP_002519679.1, 765096.3.2225_12.peg, 765096.3.2031.peg, 765096.3.973_7.peg, 765096.3.1819.peg, HMPREF9594_RS03035, 765096.3.1363_15.peg, 765096.3.1965_16.peg